Lipids_PhosphatidylcholineMetabolism ; Lipids_PhosphatidyletanolaminePhosphatidylserineMetabolism ; Lipids_UtilizationPhospholipids in Plasmodium falciparum
Subsystem of all_models_refined (auz107/DS_Lab), a genome-scale metabolic model of Plasmodium falciparum. It holds 77 reactions and 8 genes.

1. lysophospholipase (LPLIPAL2A120), EC 3.1.1.5
   2 dodecanoyl sn glycerol 3 phosphate + H2O => Dodecanoate n C120 + Glycerol 3 phosphate + 2 H  (cytosol)
   Genes: (PF07_0005) or (PF07_0040) or (PF10_0379) or (PF14_0017) or (PF14_0737) or (PF14_0738)

2. lysophospholipase (LPLIPAL2A140), EC 3.1.1.5
   2 tetradecanoyl sn glycerol 3 phosphate + H2O => Glycerol 3 phosphate + 2 H + tetradecanoate n C140  (cytosol)
   Genes: (PF07_0005) or (PF07_0040) or (PF10_0379) or (PF14_0017) or (PF14_0737) or (PF14_0738)

3. lysophospholipase (LPLIPAL2A141), EC 3.1.1.5
   2 tetradec 7 enoyl sn glycerol 3 phosphate + H2O => Glycerol 3 phosphate + 2 H + tetradecenoate n C141  (cytosol)
   Genes: (PF07_0005) or (PF07_0040) or (PF10_0379) or (PF14_0017) or (PF14_0737) or (PF14_0738)

4. lysophospholipase (LPLIPAL2A160), EC 3.1.1.5
   2 hexadecanoyl sn glycerol 3 phosphate + H2O => Glycerol 3 phosphate + 2 H + Hexadecanoate n C160  (cytosol)
   Genes: (PF07_0005) or (PF07_0040) or (PF10_0379) or (PF14_0017) or (PF14_0737) or (PF14_0738)

5. lysophospholipase (LPLIPAL2A161)
   2 hexadec 9 enoyl sn glycerol 3 phosphate + H2O => Glycerol 3 phosphate + 2 H + Hexadecenoate n C161  (cytosol)
   Genes: (PF07_0005) or (PF07_0040) or (PF10_0379) or (PF14_0017) or (PF14_0737) or (PF14_0738)

6. lysophospholipase (LPLIPAL2A180), EC 3.1.1.5
   2 octadecanoyl sn glycerol 3 phosphate + H2O => Glycerol 3 phosphate + 2 H + octadecanoate n C180  (cytosol)
   Genes: (PF07_0005) or (PF07_0040) or (PF10_0379) or (PF14_0017) or (PF14_0737) or (PF14_0738)

7. lysophospholipase (LPLIPAL2A181)
   2 octadec 11 enoyl sn glycerol 3 phosphate + H2O => Glycerol 3 phosphate + 2 H + octadecenoate n C181  (cytosol)
   Genes: (PF07_0005) or (PF07_0040) or (PF10_0379) or (PF14_0017) or (PF14_0737) or (PF14_0738)

8. lysophospholipase (LPLIPAL2E120)
   2 Acyl sn glycero 3 phosphoethanolamine n C120 + H2O => Dodecanoate n C120 + sn Glycero 3 phosphoethanolamine + H  (cytosol)
   Genes: (PF07_0005) or (PF07_0040) or (PF10_0379) or (PF14_0017) or (PF14_0737) or (PF14_0738)

9. lysophospholipase (LPLIPAL2E140)
   2 Acyl sn glycero 3 phosphoethanolamine n C140 + H2O => sn Glycero 3 phosphoethanolamine + H + tetradecanoate n C140  (cytosol)
   Genes: (PF07_0005) or (PF07_0040) or (PF10_0379) or (PF14_0017) or (PF14_0737) or (PF14_0738)

10. lysophospholipase (LPLIPAL2E141)
   2 Acyl sn glycero 3 phosphoethanolamine n C141 + H2O => sn Glycero 3 phosphoethanolamine + H + tetradecenoate n C141  (cytosol)
   Genes: (PF07_0005) or (PF07_0040) or (PF10_0379) or (PF14_0017) or (PF14_0737) or (PF14_0738)

11. lysophospholipase (LPLIPAL2E160), EC 3.1.1.5
   2 Acyl sn glycero 3 phosphoethanolamine n C160 + H2O => sn Glycero 3 phosphoethanolamine + H + Hexadecanoate n C160  (cytosol)
   Genes: (PF07_0005) or (PF07_0040) or (PF10_0379) or (PF14_0017) or (PF14_0737) or (PF14_0738)

12. lysophospholipase (LPLIPAL2E161)
   2 Acyl sn glycero 3 phosphoethanolamine n C161 + H2O => sn Glycero 3 phosphoethanolamine + H + Hexadecenoate n C161  (cytosol)
   Genes: (PF07_0005) or (PF07_0040) or (PF10_0379) or (PF14_0017) or (PF14_0737) or (PF14_0738)

13. lysophospholipase (LPLIPAL2E180), EC 3.1.1.5
   2 Acyl sn glycero 3 phosphoethanolamine n C180 + H2O => sn Glycero 3 phosphoethanolamine + H + octadecanoate n C180  (cytosol)
   Genes: (PF07_0005) or (PF07_0040) or (PF10_0379) or (PF14_0017) or (PF14_0737) or (PF14_0738)

14. lysophospholipase (LPLIPAL2E181)
   2 Acyl sn glycero 3 phosphoethanolamine n C181 + H2O => sn Glycero 3 phosphoethanolamine + H + octadecenoate n C181  (cytosol)
   Genes: (PF07_0005) or (PF07_0040) or (PF10_0379) or (PF14_0017) or (PF14_0737) or (PF14_0738)

15. lysophospholipase (LPLIPAL2G120)
   2 Acyl sn glycero 3 phosphoglycerol n C120 + H2O => Dodecanoate n C120 + Glycerophosphoglycerol + H  (cytosol)
   Genes: (PF07_0005) or (PF07_0040) or (PF10_0379) or (PF14_0017) or (PF14_0737) or (PF14_0738)

16. lysophospholipase (LPLIPAL2G140)
   2 Acyl sn glycero 3 phosphoglycerol n C140 + H2O => Glycerophosphoglycerol + H + tetradecanoate n C140  (cytosol)
   Genes: (PF07_0005) or (PF07_0040) or (PF10_0379) or (PF14_0017) or (PF14_0737) or (PF14_0738)

17. lysophospholipase (LPLIPAL2G141)
   2 Acyl sn glycero 3 phosphoglycerol n C141 + H2O => Glycerophosphoglycerol + H + tetradecenoate n C141  (cytosol)
   Genes: (PF07_0005) or (PF07_0040) or (PF10_0379) or (PF14_0017) or (PF14_0737) or (PF14_0738)

18. lysophospholipase (LPLIPAL2G160)
   2 Acyl sn glycero 3 phosphoglycerol n C160 + H2O => Glycerophosphoglycerol + H + Hexadecanoate n C160  (cytosol)
   Genes: (PF07_0005) or (PF07_0040) or (PF10_0379) or (PF14_0017) or (PF14_0737) or (PF14_0738)

19. lysophospholipase (LPLIPAL2G161)
   2 Acyl sn glycero 3 phosphoglycerol n C161 + H2O => Glycerophosphoglycerol + H + Hexadecenoate n C161  (cytosol)
   Genes: (PF07_0005) or (PF07_0040) or (PF10_0379) or (PF14_0017) or (PF14_0737) or (PF14_0738)

20. lysophospholipase (LPLIPAL2G180)
   2 Acyl sn glycero 3 phosphoglycerol n C180 + H2O => Glycerophosphoglycerol + H + octadecanoate n C180  (cytosol)
   Genes: (PF07_0005) or (PF07_0040) or (PF10_0379) or (PF14_0017) or (PF14_0737) or (PF14_0738)

21. lysophospholipase (LPLIPAL2G181)
   2 Acyl sn glycero 3 phosphoglycerol n C181 + H2O => Glycerophosphoglycerol + H + octadecenoate n C181  (cytosol)
   Genes: (PF07_0005) or (PF07_0040) or (PF10_0379) or (PF14_0017) or (PF14_0737) or (PF14_0738)

22. phospholipase_C (PIPLC)
   H2O + pail => dag + H + 1D myo Inositol 1 phosphate  (cytosol)
   Genes: PF10_0132

23. phospholipase_A2 (PLIPA2A120pp), EC 3.1.1.4
   H2O + 1 2 didodecanoyl sn glycerol 3 phosphate => 1 dodecanoyl sn glycerol 3 phosphate + Dodecanoate n C120 + H  (cytosol)
   Genes: PFB0410c

24. lysophospholipase (LPLIPAL1A120pp), EC 3.1.1.5
   1 dodecanoyl sn glycerol 3 phosphate + H2O => Dodecanoate n C120 + Glycerol 3 phosphate + H  (cytosol)
   Genes: (PF07_0005) or (PF07_0040) or (PF10_0379) or (PF14_0017) or (PF14_0737) or (PF14_0738)

25. phospholipase_A2 (PLIPA2A140pp), EC 3.1.1.4
   H2O + 1 2 ditetradecanoyl sn glycerol 3 phosphate => 1 tetradecanoyl sn glycerol 3 phosphate + H + tetradecanoate n C140  (cytosol)
   Genes: PFB0410c

26. lysophospholipase (LPLIPAL1A140pp), EC 3.1.1.5
   1 tetradecanoyl sn glycerol 3 phosphate + H2O => Glycerol 3 phosphate + H + tetradecanoate n C140  (cytosol)
   Genes: (PF07_0005) or (PF07_0040) or (PF10_0379) or (PF14_0017) or (PF14_0737) or (PF14_0738)

27. phospholipase_A2 (PLIPA2A141pp), EC 3.1.1.4
   H2O + 1 2 ditetradec 7 enoyl sn glycerol 3 phosphate => 1 tetradec 7 enoyl sn glycerol 3 phosphate + H + tetradecenoate n C141  (cytosol)
   Genes: PFB0410c

28. lysophospholipase (LPLIPAL1A141pp), EC 3.1.1.5
   1 tetradec 7 enoyl sn glycerol 3 phosphate + H2O => Glycerol 3 phosphate + H + tetradecenoate n C141  (cytosol)
   Genes: (PF07_0005) or (PF07_0040) or (PF10_0379) or (PF14_0017) or (PF14_0737) or (PF14_0738)

29. phospholipase_A2 (PLIPA2A160pp), EC 3.1.1.4
   H2O + 1 2 dihexadecanoyl sn glycerol 3 phosphate => 1 hexadecanoyl sn glycerol 3 phosphate + H + Hexadecanoate n C160  (cytosol)
   Genes: PFB0410c

30. lysophospholipase (LPLIPAL1A160pp), EC 3.1.1.5
   1 hexadecanoyl sn glycerol 3 phosphate + H2O => Glycerol 3 phosphate + H + Hexadecanoate n C160  (cytosol)
   Genes: (PF07_0005) or (PF07_0040) or (PF10_0379) or (PF14_0017) or (PF14_0737) or (PF14_0738)

31. phospholipase_A2 (PLIPA2A161pp)
   H2O + 1 2 dihexadec 9 enoyl sn glycerol 3 phosphate => 1 hexadec 9 enoyl sn glycerol 3 phosphate + H + Hexadecenoate n C161  (cytosol)
   Genes: PFB0410c

32. lysophospholipase (LPLIPAL1A161pp)
   1 hexadec 9 enoyl sn glycerol 3 phosphate + H2O => Glycerol 3 phosphate + H + Hexadecenoate n C161  (cytosol)
   Genes: (PF07_0005) or (PF07_0040) or (PF10_0379) or (PF14_0017) or (PF14_0737) or (PF14_0738)

33. phospholipase_A2 (PLIPA2A180pp), EC 3.1.1.4
   H2O + 1 2 dioctadecanoyl sn glycerol 3 phosphate => 1 octadecanoyl sn glycerol 3 phosphate + H + octadecanoate n C180  (cytosol)
   Genes: PFB0410c

34. lysophospholipase (LPLIPAL1A180pp), EC 3.1.1.5
   1 octadecanoyl sn glycerol 3 phosphate + H2O => Glycerol 3 phosphate + H + octadecanoate n C180  (cytosol)
   Genes: (PF07_0005) or (PF07_0040) or (PF10_0379) or (PF14_0017) or (PF14_0737) or (PF14_0738)

35. phospholipase_A2 (PLIPA2A181pp)
   H2O + 1 2 dioctadec 11 enoyl sn glycerol 3 phosphate => 1 octadec 11 enoyl sn glycerol 3 phosphate + H + octadecenoate n C181  (cytosol)
   Genes: PFB0410c

36. lysophospholipase (LPLIPAL1A181pp)
   1 octadec 11 enoyl sn glycerol 3 phosphate + H2O => Glycerol 3 phosphate + H + octadecenoate n C181  (cytosol)
   Genes: (PF07_0005) or (PF07_0040) or (PF10_0379) or (PF14_0017) or (PF14_0737) or (PF14_0738)

37. phospholipase_A2 (PLIPA2E120pp)
   H2O + phosphatidylethanolamine didodecanoyl n C120 => 1 Acyl sn glycero 3 phosphoethanolamine n C120 + Dodecanoate n C120 + H  (cytosol)
   Genes: PFB0410c

38. lysophospholipase (LPLIPAL1E120pp)
   1 Acyl sn glycero 3 phosphoethanolamine n C120 + H2O => Dodecanoate n C120 + sn Glycero 3 phosphoethanolamine + H  (cytosol)
   Genes: (PF07_0005) or (PF07_0040) or (PF10_0379) or (PF14_0017) or (PF14_0737) or (PF14_0738)

39. phospholipase_A2 (PLIPA2E140pp)
   H2O + phosphatidylethanolamine ditetradecanoyl n C140 => 1 Acyl sn glycero 3 phosphoethanolamine n C140 + H + tetradecanoate n C140  (cytosol)
   Genes: PFB0410c

40. lysophospholipase (LPLIPAL1E140pp)
   1 Acyl sn glycero 3 phosphoethanolamine n C140 + H2O => sn Glycero 3 phosphoethanolamine + H + tetradecanoate n C140  (cytosol)
   Genes: (PF07_0005) or (PF07_0040) or (PF10_0379) or (PF14_0017) or (PF14_0737) or (PF14_0738)

41. phospholipase_A2 (PLIPA2E141pp)
   H2O + phosphatidylethanolamine ditetradec 7 enoyl n C141 => 1 Acyl sn glycero 3 phosphoethanolamine n C141 + H + tetradecenoate n C141  (cytosol)
   Genes: PFB0410c

42. lysophospholipase (LPLIPAL1E141pp)
   1 Acyl sn glycero 3 phosphoethanolamine n C141 + H2O => sn Glycero 3 phosphoethanolamine + H + tetradecenoate n C141  (cytosol)
   Genes: (PF07_0005) or (PF07_0040) or (PF10_0379) or (PF14_0017) or (PF14_0737) or (PF14_0738)

43. phospholipase_A2 (PLIPA2E160pp)
   H2O + phosphatidylethanolamine dihexadecanoyl n C160 => 1 Acyl sn glycero 3 phosphoethanolamine n C160 + H + Hexadecanoate n C160  (cytosol)
   Genes: PFB0410c

44. lysophospholipase (LPLIPAL1E160pp)
   1 Acyl sn glycero 3 phosphoethanolamine n C160 + H2O => sn Glycero 3 phosphoethanolamine + H + Hexadecanoate n C160  (cytosol)
   Genes: (PF07_0005) or (PF07_0040) or (PF10_0379) or (PF14_0017) or (PF14_0737) or (PF14_0738)

45. phospholipase_A2 (PLIPA2E161pp)
   H2O + phosphatidylethanolamine dihexadec 9enoyl n C161 => 1 Acyl sn glycero 3 phosphoethanolamine n C161 + H + Hexadecenoate n C161  (cytosol)
   Genes: PFB0410c

46. lysophospholipase (LPLIPAL1E161pp)
   1 Acyl sn glycero 3 phosphoethanolamine n C161 + H2O => sn Glycero 3 phosphoethanolamine + H + Hexadecenoate n C161  (cytosol)
   Genes: (PF07_0005) or (PF07_0040) or (PF10_0379) or (PF14_0017) or (PF14_0737) or (PF14_0738)

47. phospholipase_A2 (PLIPA2E180pp)
   H2O + phosphatidylethanolamine dioctadecanoyl n C180 => 1 Acyl sn glycero 3 phosphoethanolamine n C180 + H + octadecanoate n C180  (cytosol)
   Genes: PFB0410c

48. lysophospholipase (LPLIPAL1E180pp)
   1 Acyl sn glycero 3 phosphoethanolamine n C180 + H2O => sn Glycero 3 phosphoethanolamine + H + octadecanoate n C180  (cytosol)
   Genes: (PF07_0005) or (PF07_0040) or (PF10_0379) or (PF14_0017) or (PF14_0737) or (PF14_0738)

49. phospholipase_A2 (PLIPA2E181pp)
   H2O + phosphatidylethanolamine dioctadec 11 enoyl n C181 => 1 Acyl sn glycero 3 phosphoethanolamine n C181 + H + octadecenoate n C181  (cytosol)
   Genes: PFB0410c

50. lysophospholipase (LPLIPAL1E181pp)
   1 Acyl sn glycero 3 phosphoethanolamine n C181 + H2O => sn Glycero 3 phosphoethanolamine + H + octadecenoate n C181  (cytosol)
   Genes: (PF07_0005) or (PF07_0040) or (PF10_0379) or (PF14_0017) or (PF14_0737) or (PF14_0738)

51. phospholipase_A2 (PLIPA2G120pp)
   H2O + Phosphatidylglycerol didodecanoyl n C120 => 1 Acyl sn glycero 3 phosphoglycerol n C120 + Dodecanoate n C120 + H  (cytosol)
   Genes: PFB0410c

52. lysophospholipase (LPLIPAL1G120pp)
   1 Acyl sn glycero 3 phosphoglycerol n C120 + H2O => Dodecanoate n C120 + Glycerophosphoglycerol + H  (cytosol)
   Genes: (PF07_0005) or (PF07_0040) or (PF10_0379) or (PF14_0017) or (PF14_0737) or (PF14_0738)

53. phospholipase_A2 (PLIPA2G140pp)
   H2O + Phosphatidylglycerol ditetradecanoyl n C140 => 1 Acyl sn glycero 3 phosphoglycerol n C140 + H + tetradecanoate n C140  (cytosol)
   Genes: PFB0410c

54. lysophospholipase (LPLIPAL1G140pp)
   1 Acyl sn glycero 3 phosphoglycerol n C140 + H2O => Glycerophosphoglycerol + H + tetradecanoate n C140  (cytosol)
   Genes: (PF07_0005) or (PF07_0040) or (PF10_0379) or (PF14_0017) or (PF14_0737) or (PF14_0738)

55. phospholipase_A2 (PLIPA2G141pp)
   H2O + Phosphatidylglycerol ditetradec 7 enoyl n C141 => 1 Acyl sn glycero 3 phosphoglycerol n C141 + H + tetradecenoate n C141  (cytosol)
   Genes: PFB0410c

56. lysophospholipase (LPLIPAL1G141pp)
   1 Acyl sn glycero 3 phosphoglycerol n C141 + H2O => Glycerophosphoglycerol + H + tetradecenoate n C141  (cytosol)
   Genes: (PF07_0005) or (PF07_0040) or (PF10_0379) or (PF14_0017) or (PF14_0737) or (PF14_0738)

57. phospholipase_A2 (PLIPA2G160pp)
   H2O + Phosphatidylglycerol dihexadecanoyl n C160 => 1 Acyl sn glycero 3 phosphoglycerol n C160 + H + Hexadecanoate n C160  (cytosol)
   Genes: PFB0410c

58. lysophospholipase (LPLIPAL1G160pp)
   1 Acyl sn glycero 3 phosphoglycerol n C160 + H2O => Glycerophosphoglycerol + H + Hexadecanoate n C160  (cytosol)
   Genes: (PF07_0005) or (PF07_0040) or (PF10_0379) or (PF14_0017) or (PF14_0737) or (PF14_0738)

59. phospholipase_A2 (PLIPA2G161pp)
   H2O + Phosphatidylglycerol dihexadec 9 enoyl n C161 => 1 Acyl sn glycero 3 phosphoglycerol n C161 + H + Hexadecenoate n C161  (cytosol)
   Genes: PFB0410c

60. lysophospholipase (LPLIPAL1G161pp)
   1 Acyl sn glycero 3 phosphoglycerol n C161 + H2O => Glycerophosphoglycerol + H + Hexadecenoate n C161  (cytosol)
   Genes: (PF07_0005) or (PF07_0040) or (PF10_0379) or (PF14_0017) or (PF14_0737) or (PF14_0738)

61. phospholipase_A2 (PLIPA2G180pp)
   H2O + Phosphatidylglycerol dioctadecanoyl n C180 => 1 Acyl sn glycero 3 phosphoglycerol n C180 + H + octadecanoate n C180  (cytosol)
   Genes: PFB0410c

62. lysophospholipase (LPLIPAL1G180pp)
   1 Acyl sn glycero 3 phosphoglycerol n C180 + H2O => Glycerophosphoglycerol + H + octadecanoate n C180  (cytosol)
   Genes: (PF07_0005) or (PF07_0040) or (PF10_0379) or (PF14_0017) or (PF14_0737) or (PF14_0738)

63. phospholipase_A2 (PLIPA2G181pp)
   H2O + Phosphatidylglycerol dioctadec 11 enoyl n C181 => 1 Acyl sn glycero 3 phosphoglycerol n C181 + H + octadecenoate n C181  (cytosol)
   Genes: PFB0410c

64. lysophospholipase (LPLIPAL1G181pp)
   1 Acyl sn glycero 3 phosphoglycerol n C181 + H2O => Glycerophosphoglycerol + H + octadecenoate n C181  (cytosol)
   Genes: (PF07_0005) or (PF07_0040) or (PF10_0379) or (PF14_0017) or (PF14_0737) or (PF14_0738)

65. lysophospholipase (LPLIPAL2ATE120)
   2 Acyl sn glycero 3 phosphoethanolamine n C120 + Phosphatidylglycerol didodecanoyl n C120 => acyl phosphatidylglycerol n C120 + sn Glycero 3 phosphoethanolamine  (cytosol)
   Genes: (PF07_0005) or (PF07_0040) or (PF10_0379) or (PF14_0017) or (PF14_0737) or (PF14_0738)

66. lysophospholipase (LPLIPAL2ATE140)
   2 Acyl sn glycero 3 phosphoethanolamine n C140 + Phosphatidylglycerol ditetradecanoyl n C140 => acyl phosphatidylglycerol n C140 + sn Glycero 3 phosphoethanolamine  (cytosol)
   Genes: (PF07_0005) or (PF07_0040) or (PF10_0379) or (PF14_0017) or (PF14_0737) or (PF14_0738)

67. lysophospholipase (LPLIPAL2ATE141)
   2 Acyl sn glycero 3 phosphoethanolamine n C141 + Phosphatidylglycerol ditetradec 7 enoyl n C141 => acyl phosphatidylglycerol n C141 + sn Glycero 3 phosphoethanolamine  (cytosol)
   Genes: (PF07_0005) or (PF07_0040) or (PF10_0379) or (PF14_0017) or (PF14_0737) or (PF14_0738)

68. lysophospholipase (LPLIPAL2ATE160)
   2 Acyl sn glycero 3 phosphoethanolamine n C160 + Phosphatidylglycerol dihexadecanoyl n C160 => acyl phosphatidylglycerol n C160 + sn Glycero 3 phosphoethanolamine  (cytosol)
   Genes: (PF07_0005) or (PF07_0040) or (PF10_0379) or (PF14_0017) or (PF14_0737) or (PF14_0738)

69. lysophospholipase (LPLIPAL2ATE161)
   2 Acyl sn glycero 3 phosphoethanolamine n C161 + Phosphatidylglycerol dihexadec 9 enoyl n C161 => acyl phosphatidylglycerol n C161 + sn Glycero 3 phosphoethanolamine  (cytosol)
   Genes: (PF07_0005) or (PF07_0040) or (PF10_0379) or (PF14_0017) or (PF14_0737) or (PF14_0738)

70. lysophospholipase (LPLIPAL2ATE180)
   2 Acyl sn glycero 3 phosphoethanolamine n C180 + Phosphatidylglycerol dioctadecanoyl n C180 => acyl phosphatidylglycerol n C180 + sn Glycero 3 phosphoethanolamine  (cytosol)
   Genes: (PF07_0005) or (PF07_0040) or (PF10_0379) or (PF14_0017) or (PF14_0737) or (PF14_0738)

71. lysophospholipase (LPLIPAL2ATE181)
   2 Acyl sn glycero 3 phosphoethanolamine n C181 + Phosphatidylglycerol dioctadec 11 enoyl n C181 => acyl phosphatidylglycerol n C181 + sn Glycero 3 phosphoethanolamine  (cytosol)
   Genes: (PF07_0005) or (PF07_0040) or (PF10_0379) or (PF14_0017) or (PF14_0737) or (PF14_0738)

72. lysophospholipase (LPLIPAL2ATG120)
   2 Acyl sn glycero 3 phosphoglycerol n C120 + Phosphatidylglycerol didodecanoyl n C120 => acyl phosphatidylglycerol n C120 + Glycerophosphoglycerol  (cytosol)
   Genes: (PF07_0005) or (PF07_0040) or (PF10_0379) or (PF14_0017) or (PF14_0737) or (PF14_0738)

73. lysophospholipase (LPLIPAL2ATG140)
   2 Acyl sn glycero 3 phosphoglycerol n C140 + Phosphatidylglycerol ditetradecanoyl n C140 => acyl phosphatidylglycerol n C140 + Glycerophosphoglycerol  (cytosol)
   Genes: (PF07_0005) or (PF07_0040) or (PF10_0379) or (PF14_0017) or (PF14_0737) or (PF14_0738)

74. lysophospholipase (LPLIPAL2ATG141)
   2 Acyl sn glycero 3 phosphoglycerol n C141 + Phosphatidylglycerol ditetradec 7 enoyl n C141 => acyl phosphatidylglycerol n C141 + Glycerophosphoglycerol  (cytosol)
   Genes: (PF07_0005) or (PF07_0040) or (PF10_0379) or (PF14_0017) or (PF14_0737) or (PF14_0738)

75. lysophospholipase (LPLIPAL2ATG160)
   2 Acyl sn glycero 3 phosphoglycerol n C160 + Phosphatidylglycerol dihexadecanoyl n C160 => acyl phosphatidylglycerol n C160 + Glycerophosphoglycerol  (cytosol)
   Genes: (PF07_0005) or (PF07_0040) or (PF10_0379) or (PF14_0017) or (PF14_0737) or (PF14_0738)

76. lysophospholipase (LPLIPAL2ATG161)
   2 Acyl sn glycero 3 phosphoglycerol n C161 + Phosphatidylglycerol dihexadec 9 enoyl n C161 => acyl phosphatidylglycerol n C161 + Glycerophosphoglycerol  (cytosol)
   Genes: (PF07_0005) or (PF07_0040) or (PF10_0379) or (PF14_0017) or (PF14_0737) or (PF14_0738)

77. lysophospholipase (LPLIPAL2ATG180)
   2 Acyl sn glycero 3 phosphoglycerol n C180 + Phosphatidylglycerol dioctadecanoyl n C180 => acyl phosphatidylglycerol n C180 + Glycerophosphoglycerol  (cytosol)
   Genes: (PF07_0005) or (PF07_0040) or (PF10_0379) or (PF14_0017) or (PF14_0737) or (PF14_0738)